PlantCoreMetabolism v2.1.0 (corihart/Thesis_code): genome-scale metabolic model of an organism or community that the file does not name
File PlantCoreMetabolism_v3_0_1.xml in the GitHub repository corihart/Thesis_code.

The model has 1012 reactions, 859 metabolites and 0 genes. Metabolites by compartment: plastid 280, cytoplasm 261, mitochondrion 105, peroxisome 62, biomass 56, vacuole 37, extracellular 33, endoplasmic reticulum 16, thylakoid 6, mitochondrial intermembrane space 2, mitochondrion innermembrane interacting with cristal space 1.

Subsystems (reactions, genes):
- Reactions with no subsystem: 498, 0
- fattyacidbiosynthesis: 60, 0
- biosynthesisofphenolics: 24, 0
- gluconeogenesis: 23, 0
- TCAcyclevariationIV: 22, 0
- tRNAchargingpathway: 20, 0
- glycolysisI: 20, 0
- glycolysisIV(plantcytosol): 18, 0
- Calvin-Benson-Basshamcycle: 18, 0
- Exchange and demand reactions: 17, 0
- formaldehydeassimilationIII(dihydroxyacetonecycle): 16, 0
- TCAcyclevariationIII(eukaryotic): 16, 0
- Rubiscoshunt: 14, 0
- formylTHFbiosynthesisI: 13, 0
- glyoxylatecycle: 12, 0
- formylTHFbiosynthesisII: 12, 0
- folatetransformations: 11, 0
- histidinebiosynthesis: 10, 0
- guanosinenucleotidesless thanigreater thandenovoless than/igreater thanbiosynthesis: 9, 0
- sucrosedegradationIII: 9, 0
- pentosephosphatepathway(oxidativebranch): 9, 0
- photorespiration: 9, 0
- lysinebiosynthesisVI: 8, 0
- superpathwayofglyoxylatecycle: 8, 0
- purinedegradationII(anaerobic): 8, 0
- aspartatedegradationII: 8, 0
- argininebiosynthesisII(acetylcycle): 7, 0
- leucinebiosynthesis: 7, 0
- chorismatebiosynthesis: 7, 0
- adenosinenucleotidesless thanigreater thandenovoless than/igreater thanbiosynthesis: 7, 0
- ascorbateglutathionecycle: 7, 0
- chlorophyllcycle: 7, 0
- tryptophanbiosynthesis: 6, 0
- starchbiosynthesis: 6, 0
- isoleucinebiosynthesisI(fromthreonine): 6, 0
- glyoxylatecycle, TCAcyclevariationIII(eukaryotic), TCAcyclevariationIV: 6, 0
- pentosephosphatepathway(non-oxidativebranch): 6, 0
- valinedegradationI: 6, 0
- citrullinebiosynthesis: 6, 0
- argininedegradationVI(arginase2pathway): 6, 0
- leucinedegradationI: 6, 0
- prolinebiosynthesisII(fromarginine): 6, 0
- Phosphatidylglycerolbiosynthesis: 6, 0
- Allantoin biosynthesis: 6, 0
- argininebiosynthesisIII: 5, 0
- isoleucinebiosynthesisIV: 5, 0
- 5-aminoimidazoleribonucleotidebiosynthesisII: 5, 0
- ureacycle: 5, 0
- pyrimidineribonucleotidesinterconversion: 5, 0
- tyrosinedegradationI: 5, 0
- inosine-5'-phosphatebiosynthesisII: 5, 0
- nitratereductionII(assimilatory): 5, 0
- C4photosyntheticcarbonassimilationcycle: 5, 0
- isoleucinedegradationI: 5, 0
- oxidativeethanoldegradationI: 5, 0
- GDP-glucosebiosynthesis: 5, 0
- sucrosebiosynthesis: 5, 0
- starchdegradation: 5, 0
- prolinebiosynthesisIII: 5, 0
- prolinebiosynthesisI: 5, 0
- valinebiosynthesis: 5, 0
- ammoniaassimilationcycleII: 5, 0
- oxidativeethanoldegradationIII: 5, 0
- glycolysisI, gluconeogenesis, glycolysisIV(plantcytosol), formaldehydeassimilationIII(dihydroxyacetonecycle), Calvin-Benson-Basshamcycle: 4, 0
- xanthophyllcycle, antheraxanthinandviolaxanthinbiosynthesis: 4, 0
- antheraxanthinandviolaxanthinbiosynthesis: 4, 0
- xanthophyllcycle: 4, 0
- aerobicrespiration--electrondonorIII: 4, 0
- aerobicrespiration--electrondonorII: 4, 0
- alaninedegradationII(toD-lactate): 4, 0
- glutamatedegradationIV: 4, 0
- colanicacidbuildingblocksbiosynthesis: 4, 0
- GDP-mannosebiosynthesisI: 4, 0
- GDP-mannosebiosynthesisII: 4, 0
- &beta: 4, 0
- -alaninebiosynthesisII: 4, 0
- β-alaninebiosynthesisII: 4, 0
- cysteinebiosynthesisI: 4, 0
- Rubiscoshunt, glycolysisI, gluconeogenesis, glycolysisIV(plantcytosol): 4, 0
- pentosephosphatepathway(non-oxidativebranch), Rubiscoshunt, pentosephosphatepathway(partial), formaldehydeassimilationIII(dihydroxyacetonecycle), Calvin-Benson-Basshamcycle: 4, 0
- pentosephosphatepathway(partial): 4, 0
- inosine-5'-phosphatebiosynthesisII, inosine-5'-phosphatebiosynthesisI: 4, 0
- inosine-5'-phosphatebiosynthesisI: 4, 0
- nitratereductionVI(assimilatory): 4, 0
- homoserinebiosynthesis: 4, 0
- argininedegradationI(arginasepathway): 4, 0
- uridine-5'-phosphatebiosynthesis: 4, 0
- purinedegradationIII(anaerobic): 4, 0
- glycogendegradationI: 4, 0
- glucoseandglucose-1-phosphatedegradation: 4, 0
- argininebiosynthesisIV: 4, 0
- folatepolyglutamylationI: 4, 0
- aspartatedegradationII, gluconeogenesis, superpathwayofglyoxylatecycle, glyoxylatecycle, TCAcyclevariationIII(eukaryotic), TCAcyclevariationIV: 4, 0
- aspartatedegradationII, glutamatedegradationII, TCAcyclevariationIV: 4, 0
- glutamatedegradationII: 4, 0
- triacylglycerol degradation: 4, 0
- argininebiosynthesisIII, ornithinebiosynthesis, argininebiosynthesisII(acetylcycle): 3, 0
- ornithinebiosynthesis: 3, 0
- phosphatidylcholinebiosynthesisII: 3, 0
- NAD/NADHphosphorylationanddephosphorylation: 3, 0
- alaninedegradationII(toD-lactate), alaninebiosynthesisII: 3, 0
- alaninebiosynthesisII: 3, 0
- isoleucinebiosynthesisI(fromthreonine), isoleucinebiosynthesisIV: 3, 0
- serinebiosynthesis: 3, 0
- tyrosinebiosynthesisII: 3, 0
- fattyacidbiosynthesisinitiationI: 3, 0
- removalofsuperoxideradicals: 3, 0
- salvagepathwaysofpurinenucleosidesII(plant): 3, 0
- methioninebiosynthesisI: 3, 0
- cyanatedegradation: 3, 0
- lysinedegradationII: 3, 0
- argininebiosynthesisI: 3, 0
- phenylalaninebiosynthesisII: 3, 0
- sulfatereductionII(assimilatory): 3, 0
- glutathioneredoxreactionsI: 3, 0
- formaldehydeoxidationV(tetrahydrofolatepathway): 3, 0
- galactosedegradationII: 3, 0
- UDP-D-glucuronatebiosynthesis(fromless thanigreater thanmyoless than/igreater than-inositol): 3, 0
- tetrahydrofolatebiosynthesisI: 3, 0
- formylTHFbiosynthesisI, formylTHFbiosynthesisII, folatetransformations, glycinebiosynthesisI, purinedegradationII(anaerobic), folatepolyglutamylationI, photorespiration: 3, 0
- glycinebiosynthesisI: 3, 0
- photosynthesislightreactions: 3, 0
- glycogendegradationI, trehalosedegradationII(trehalase), glycolysisIII, GDP-glucosebiosynthesis, trehalosedegradationV, glucoseandglucose-1-phosphatedegradation: 3, 0
- nitratereductionII(assimilatory), glutaminebiosynthesis, ammoniaassimilationcycleII, nitratereductionVI(assimilatory): 3, 0
- glutaminebiosynthesis: 3, 0
- tyrosinebiosynthesisI: 3, 0
- methioninebiosynthesisII: 3, 0
- Rubiscoshunt, Calvin-Benson-Basshamcycle: 2, 0
- superpathwayofglyoxylatecycle, TCAcyclevariationIII(eukaryotic), TCAcyclevariationIV: 2, 0
- methylerythritolphosphatepathway: 2, 0
- starchbiosynthesis, glycogenbiosynthesisI(fromADP-D-Glucose): 2, 0
- glycogenbiosynthesisI(fromADP-D-Glucose): 2, 0
- less thanigreater thanmyoless than/igreater than-inositolbiosynthesis: 2, 0
- glutamatedegradationIV, 4-aminobutyratedegradationI: 2, 0
- 4-aminobutyratedegradationI: 2, 0
- CDP-diacylglycerolbiosynthesisII: 2, 0
- GDP-mannosemetabolism: 2, 0
- ascorbatebiosynthesisI(L-galactosepathway): 2, 0
- pyrimidineribonucleotidesinterconversion, salvagepathwaysofpyrimidineribonucleotides: 2, 0
- salvagepathwaysofpyrimidineribonucleotides: 2, 0
- lysinebiosynthesisVI, homoserinebiosynthesis: 2, 0
- purinedegradationI(aerobic): 2, 0
- formylTHFbiosynthesisI, formylTHFbiosynthesisII, folatetransformations, methioninebiosynthesisI: 2, 0
- glycolysisI, glycolysisIV(plantcytosol), formaldehydeassimilationIII(dihydroxyacetonecycle), Calvin-Benson-Basshamcycle: 2, 0
- methioninedegradationI(tohomocysteine): 2, 0
- less thanigreater thanSless than/igreater than-adenosyl-L-methioninecycle: 2, 0
- coniferinmetabolism: 2, 0
- glycolysisI, gluconeogenesis, formaldehydeassimilationIII(dihydroxyacetonecycle), Calvin-Benson-Basshamcycle: 2, 0
- purinedegradationIII(anaerobic), purinedegradationII(anaerobic), formateoxidationtoCOless_thansubgreater_than2less_than/subgreater_than: 2, 0
- formateoxidationtoCOless thansubgreater than2less than/subgreater than: 2, 0
- sucrosebiosynthesis, glycogendegradationI, glycogendegradationII, starchbiosynthesis, starchdegradation, GDP-glucosebiosynthesis, sucrosedegradationIII, glucoseandglucose-1-phosphatedegradation: 2, 0
- glycogendegradationII: 2, 0
- Rubiscoshunt, glycolysisI, glycolysisIV(plantcytosol): 2, 0
- isoleucinebiosynthesisI(fromthreonine), isoleucinebiosynthesisIV, isoleucinedegradationI, isoleucinedegradationII: 2, 0
- isoleucinedegradationII: 2, 0
- ureacycle, citrulline-nitricoxidecycle, argininebiosynthesisIII, argininebiosynthesisIV, argininebiosynthesisI, argininebiosynthesisII(acetylcycle): 2, 0
- citrulline-nitricoxidecycle: 2, 0
- tyrosinebiosynthesisIII: 2, 0
- gluconeogenesis, C4photosyntheticcarbonassimilationcycle: 2, 0
- superpathwayofglycolysis,pyruvatedehydrogenase,TCA,andglyoxylatebypass, pyruvatefermentationtoacetateII: 2, 0
- andglyoxylatebypass: 2, 0
- TCA cycle I (prokaryotic): 2, 0
- pyruvatedehydrogenase: 2, 0
- superpathwayofglycolysis: 2, 0
- pyruvatefermentationtoacetateII: 2, 0
- UDP-D-xylosebiosynthesis: 2, 0
- CDP-diacylglycerolbiosynthesisI: 2, 0
- prolinebiosynthesisI, prolinebiosynthesisIII, prolinebiosynthesisII(fromarginine), argininedegradationVI(arginase2pathway): 2, 0
- ascorbateglutathionecycle, glutathioneredoxreactionsI, glutathioneredoxreactionsII: 2, 0
- glutathioneredoxreactionsII: 2, 0
- GDP-mannosebiosynthesisI, glycolysisI, gluconeogenesis, starchbiosynthesis, sucrosedegradationIII, sorbitolbiosynthesisI, GDP-mannosebiosynthesisII: 2, 0
- sorbitolbiosynthesisI: 2, 0
- triacylglycerolbiosynthesis: 2, 0
- glycolysisI, gluconeogenesis, glycolysisIV(plantcytosol), formaldehydeassimilationIII(dihydroxyacetonecycle): 2, 0
- threoninebiosynthesisfromhomoserine: 2, 0
- citrullinedegradation: 2, 0
- trehalosedegradationII(trehalase): 2, 0
- glycolysisIII: 2, 0
- trehalosedegradationV: 2, 0
- leucinedegradationI, leucinebiosynthesis, leucinedegradationIII: 2, 0
- leucinedegradationIII: 2, 0
- phenylalaninebiosynthesisI, phenylalaninebiosynthesisII, tyrosinebiosynthesisI, tyrosinebiosynthesisII, tyrosinebiosynthesisIII: 2, 0
- valinedegradationI, valinedegradationII, valinebiosynthesis: 2, 0
- valinedegradationII: 2, 0
- gluconeogenesis, C4photosyntheticcarbonassimilationcycle, TCAcyclevariationIV: 2, 0
- glycolysisI, glycolysisIV(plantcytosol): 2, 0
- oxidativeethanoldegradationIII, oxidativeethanoldegradationI: 2, 0
- oxidativeethanoldegradationIII, oxidativeethanoldegradationI, acetateconversiontoacetyl-CoA: 2, 0
- acetateconversiontoacetyl-CoA: 2, 0
- phosphatidylethanolaminebiosynthesisII: 2, 0
- homocysteineandcysteineinterconversion: 2, 0
- prolinebiosynthesisI, citrullinebiosynthesis, prolinebiosynthesisIII, prolinebiosynthesisII(fromarginine), argininedegradationI(arginasepathway), argininedegradationVI(arginase2pathway): 2, 0
- Lysophosphatidylcholinebiosynthesis: 2, 0
- monogalactosyldiacylglycerolbiosynthesis: 2, 0
- phenylalaninebiosynthesisIII: 2, 0
- cholinebiosynthesisI, phosphatidylcholinebiosynthesisII, phosphatidylcholinebiosynthesisIV: 1, 0
- phosphatidylcholinebiosynthesisIV: 1, 0
- aerobicrespiration--electrondonorIII, aerobicrespiration--electrondonorII, NADHtocytochromeless_thanigreater_thanboless_than/igreater_thanoxidaseelectrontransfer, NADHtocytochromeless_thanigreater_thanbdless_than/igreater_thanoxidaseelectrontransfer, NAD/NADHphosphorylationanddephosphorylation: 1, 0
- NADHtocytochromeless thanigreater thanbdless than/igreater thanoxidaseelectrontransfer: 1, 0
- NADHtocytochromeless thanigreater thanboless than/igreater thanoxidaseelectrontransfer: 1, 0
- polyhydroxybutyratebiosynthesis, mevalonatepathway: 1, 0
- mevalonatepathway: 1, 0
- polyhydroxybutyratebiosynthesis: 1, 0
- glycinebiosynthesisIII: 1, 0
- fructandegradation: 1, 0
- glycolateandglyoxylatedegradationII, glyoxylatecycle: 1, 0
- glycolateandglyoxylatedegradationII: 1, 0
- ureadegradationII: 1, 0
- tetrapyrrolebiosynthesisI, tRNAchargingpathway: 1, 0
- tetrapyrrolebiosynthesisI: 1, 0
- isoleucinebiosynthesisI(fromthreonine), hypoglycinbiosynthesis: 1, 0
- hypoglycinbiosynthesis: 1, 0
- GDP-mannosebiosynthesisI, colanicacidbuildingblocksbiosynthesis, D-mannosedegradation, ascorbatebiosynthesisI(L-galactosepathway), mannitoldegradationII, GDP-mannosemetabolism, GDP-mannosebiosynthesisII: 1, 0
- mannitoldegradationII: 1, 0
- D-mannosedegradation: 1, 0
- vitaminEbiosynthesis, tyrosinedegradationI: 1, 0
- vitaminEbiosynthesis: 1, 0
- nitratereductionII(assimilatory), nitratereductionVI(assimilatory): 1, 0
- ureacycle, citrullinebiosynthesis, argininedegradationI(arginasepathway), argininedegradationVII(arginase3pathway), argininedegradationVI(arginase2pathway): 1, 0
- argininedegradationVII(arginase3pathway): 1, 0
- prolinedegradationII: 1, 0
- uratebiosynthesis, guanosinenucleotidesless_thanigreater_thandenovoless_than/igreater_thanbiosynthesis, purinedegradationI(aerobic), salvagepathwaysofpurinenucleosidesII(plant): 1, 0
- uratebiosynthesis: 1, 0
- GDP-mannosebiosynthesisI, colanicacidbuildingblocksbiosynthesis, ascorbatebiosynthesisI(L-galactosepathway), GDP-mannosemetabolism, GDP-mannosebiosynthesisII: 1, 0
- methioninedegradationI(tohomocysteine), less_thanigreater_thanSless_than/igreater_than-adenosyl-L-methioninecycle: 1, 0
- pyruvatefermentationtoethanolII, oxidativeethanoldegradationI: 1, 0
- pyruvatefermentationtoethanolII: 1, 0
- methioninedegradationI(tohomocysteine), S-adenosylmethioninebiosynthesis, ethylenebiosynthesisfrommethionine, less_thanigreater_thanSless_than/igreater_than-adenosyl-L-methioninecycle, 2'-deoxymugineicacidphytosiderophorebiosynthesis: 1, 0
- 2'-deoxymugineicacidphytosiderophorebiosynthesis: 1, 0
- S-adenosylmethioninebiosynthesis: 1, 0
- ethylenebiosynthesisfrommethionine: 1, 0
- TCAcyclevariationIII(eukaryotic), TCAcyclevariationIV: 1, 0
- L-cysteinedegradationII: 1, 0
- gluconeogenesis, superpathwayofglyoxylatecycle: 1, 0
- phenylalaninebiosynthesisII, tyrosinebiosynthesisII, tyrosinebiosynthesisIII: 1, 0
- cellulosebiosynthesis: 1, 0
- sulfatereductionI(assimilatory), sulfatereductionIII(dissimilatory), sulfiteoxidationIII, sulfatereductionII(assimilatory), sulfateactivationforsulfonation: 1, 0
- sulfatereductionI(assimilatory): 1, 0
- sulfatereductionIII(dissimilatory): 1, 0
- sulfateactivationforsulfonation: 1, 0
- sulfiteoxidationIII: 1, 0
- asparaginedegradationI: 1, 0
- Cholinebiosynthesis: 1, 0
- glycolateandglyoxylatedegradationI, photorespiration: 1, 0
- glycolateandglyoxylatedegradationI: 1, 0
- formylTHFbiosynthesisI, folatetransformations: 1, 0
- citrullinebiosynthesis, prolinebiosynthesisIII, prolinebiosynthesisII(fromarginine), argininebiosynthesisIV, argininedegradationI(arginasepathway), argininedegradationVI(arginase2pathway): 1, 0
- CDP-diacylglycerolbiosynthesisI, CDP-diacylglycerolbiosynthesisII: 1, 0
- PCbiosynthesis: 1, 0
- formylTHFbiosynthesisI, formylTHFbiosynthesisII, folatetransformations, purinedegradationIII(anaerobic), purinedegradationII(anaerobic), folatepolyglutamylationI, formaldehydeoxidationV(tetrahydrofolatepathway): 1, 0
- sucrosebiosynthesis, colanicacidbuildingblocksbiosynthesis, galactosedegradationII, UDP-galactosebiosynthesis(salvagepathwayfromgalactoseusingUDP-glucose), glycogenbiosynthesisII(fromUDP-D-Glucose), sucrosedegradationIII: 1, 0
- glycogenbiosynthesisII(fromUDP-D-Glucose): 1, 0
- UDP-galactosebiosynthesis(salvagepathwayfromgalactoseusingUDP-glucose): 1, 0
- PEbiosynthesis: 1, 0
- leucinedegradationI, mevalonatedegradation: 1, 0
- mevalonatedegradation: 1, 0
- formylTHFbiosynthesisI, tetrahydrofolatebiosynthesisII, formylTHFbiosynthesisII, tetrahydrofolatebiosynthesisI: 1, 0
- tetrahydrofolatebiosynthesisII: 1, 0
- CDP-diacylglycerolbiosynthesisI, triacylglycerolbiosynthesis: 1, 0
- glycinebiosynthesisIV: 1, 0
- cholinebiosynthesisI, phosphatidylcholinebiosynthesisII: 1, 0
- aerobicrespiration--electrondonorIII, aerobicrespiration--electrondonorII, superpathwayofglyoxylatecycle, TCAcyclevariationIII(eukaryotic), TCAcyclevariationIV: 1, 0
- pentosephosphatepathway(non-oxidativebranch), Rubiscoshunt, formaldehydeassimilationIII(dihydroxyacetonecycle): 1, 0
- 5-aminoimidazoleribonucleotidebiosynthesisII, tetrahydrofolatebiosynthesisI: 1, 0
- sucrosedegradationIII, sucrosedegradationI: 1, 0
- sucrosedegradationI: 1, 0
- UDP-D-xylosebiosynthesis, colanicacidbuildingblocksbiosynthesis, galactosedegradationII: 1, 0
- glutamatedegradationIV, glutamatedependentacidresistance: 1, 0
- glutamatedependentacidresistance: 1, 0
- cholinebiosynthesisI: 1, 0
- formylTHFbiosynthesisI, formylTHFbiosynthesisII, folatetransformations, photorespiration: 1, 0
- asparaginebiosynthesisII: 1, 0
- glutamatebiosynthesisV, ammoniaassimilationcycleII: 1, 0
- glutamatebiosynthesisV: 1, 0
- prolinebiosynthesis: 1, 0
- thioredoxinpathway: 1, 0
- xylanbiosynthesis: 1, 0
- PRPPbiosynthesisI: 1, 0
- formylTHFbiosynthesisI, formylTHFbiosynthesisII, folatetransformations: 1, 0
- cholinebiosynthesisIII, phosphatidylcholinebiosynthesisI, phosphatidylcholinebiosynthesisII: 1, 0
- phosphatidylcholinebiosynthesisI: 1, 0
- cholinebiosynthesisIII: 1, 0
- phenylalaninebiosynthesisI: 1, 0
- glutamatebiosynthesisIV, ammoniaassimilationcycleII: 1, 0
- glutamatebiosynthesisIV: 1, 0
- formylTHFbiosynthesisI, formylTHFbiosynthesisII, folatetransformations, purinedegradationIII(anaerobic), purinedegradationII(anaerobic), tetrahydrofolatebiosynthesisI, formaldehydeoxidationV(tetrahydrofolatepathway): 1, 0
- threoninebiosynthesisfromhomoserine, methioninebiosynthesisII: 1, 0
- chlorophyllcycle, chlorophyllless_thanigreater_thanaless_than/igreater_thanbiosynthesisI: 1, 0
- chlorophyllless thanigreater thanaless than/igreater thanbiosynthesisI: 1, 0
- citrullinedegradation, ureacycle, citrullinebiosynthesis, prolinebiosynthesisII(fromarginine), argininebiosynthesisIV, argininebiosynthesisI, argininebiosynthesisII(acetylcycle): 1, 0
- sulfiteoxidationIV: 1, 0
- pentosephosphatepathway(non-oxidativebranch), Rubiscoshunt, formaldehydeassimilationIII(dihydroxyacetonecycle), Calvin-Benson-Basshamcycle: 1, 0
- Fe(III)-reductionandFe(II)transport: 1, 0
- formylTHFbiosynthesisI, formylTHFbiosynthesisII: 1, 0
- acetyl-CoAbiosynthesis(fromcitrate): 1, 0
- purinedegradationI(aerobic), salvagepathwaysofpurinenucleosidesII(plant): 1, 0
- prolinebiosynthesisI, citrullinebiosynthesis: 1, 0
- 4-hydroxyphenylpyruvatebiosynthesis, tyrosinedegradationI: 1, 0
- 4-hydroxyphenylpyruvatebiosynthesis: 1, 0
- tyrosinedegradationIII: 1, 0
- less_thanigreater_thanmyoless_than/igreater_than-inositolbiosynthesis, lipid-independentphytatebiosynthesis: 1, 0
- lipid-independentphytatebiosynthesis: 1, 0
- galactosedegradationII, sucrosedegradationIII: 1, 0
- phosphatidylethanolaminebiosynthesisII, cholinebiosynthesisI: 1, 0
- methioninebiosynthesisI, methioninebiosynthesisII, homocysteineandcysteineinterconversion: 1, 0
- formylTHFbiosynthesisI, formylTHFbiosynthesisII, folatetransformations, purinedegradationII(anaerobic), formaldehydeoxidationV(tetrahydrofolatepathway): 1, 0
- Triacylglycerolbiosynthesis: 1, 0
- digalactosyldiacylglycerolbiosynthesis: 1, 0
- Lysophosphatidylglycerolbiosynthesis: 1, 0
- Phosphatidylinositolbiosynthesis: 1, 0

Biomass reaction Biomass_tx: 0.207132 pTYR + 0.145426 pILE + 0.226147 pGLU + 1.8 K + 0.236522 pTHR + 0.167373 pHIS + 0.198098 pPHE + 0.232604 pALA + 0.33684 pSER + 0.00534007 pLEU + 0.58 Mg + 0.341537 pLYS + 0.158572 pVAL + 0.142032 pMET + 0.88 Ca + 0.144716 pASN + 0.132549 pGLN + 0.177173 pARG + 0.385554 pASP + 0.230941 pGLY => 32.91 H+

Biomass reaction AraCoreBiomass: 0.771152 FattyAcid + 0.140571 sSUCROSE + 0.29439 pGLU + 0.206566 pTHR + 0.165404 pTYR + 0.0787758 pHIS + 0.248709 pARG + 0.352527 Glycerol + 0.317162 sGLU + 0.364526 pSER + 0.00569181 sFUM + 0.45611 pALA + 0.206566 pGLY + 0.237379 pPHE + 0.348854 sGLN + 0.58 Mg + 5.24035 Cellulose + 0.312042 pVAL + 0.244231 pASN + 0.108684 pMET + 0.256442 pLYS + 0.066457 sSUC + 1.8 K + 0.455158 sALA + 0.429659 sMAL + 1.13494 Xylan + 0.263721 sCIT + 0.88 Ca + 0.29439 pGLN + 0.737378 Starch + 0.0963597 sGABA + 0.0936481 sASP + 0.359404 pLEU + 0.244231 pASP + 0.164931 pILE =>